Propanoate metabolism in Lapidilactobacillus dextrinicus DSM 20335
Subsystem of Lactobacillus dextrinicus DSM 20335 (Tjmoutinho/Lactobacillus), a genome-scale metabolic model of Lapidilactobacillus dextrinicus DSM 20335. It holds 7 reactions and 7 genes.
The model file names no subsystems; reactions are grouped by the subsystem or pathway that their identifiers have in BiGG, VMH, KEGG or MetaCyc, so a group may be only a fragment of its pathway.

- Pyruvate + Malonyl-CoA <-> Acetyl-CoA + Oxaloacetate in the cytosol. Malonyl-CoA:pyruvate carboxytransferase (EC 2.1.3.1), encoded by 1423738_._3_._peg_._1304.
- Pyruvate + D-methylmalonyl-CoA <-> Oxaloacetate + Propionyl-CoA in the cytosol. (S)-2-Methyl-3-oxopropanoyl-CoA:pyruvate carboxyltransferase (EC 2.1.3.1), encoded by 1423738_._3_._peg_._1304.
- CoA + 2-Oxobutyrate <-> Formate + Propionyl-CoA in the cytosol. propanoyl-CoA:formate C-propanoyltransferase (EC 2.3.1.-, 2.3.1.54), encoded by 1423738_._3_._peg_._1412.
- Phosphate + Propionyl-CoA <-> CoA + Propionyl phosphate in the cytosol. propanoyl-CoA:phosphate propanoyltransferase (EC 2.3.1.-, 2.3.1.222, 2.3.1.8), encoded by 1423738_._3_._peg_._1748.
- ATP + Propionate <-> ADP + Propionyl phosphate in the cytosol. ATP:propanoate phosphotransferase (EC 2.7.2.1, 2.7.2.15), encoded by 1423738_._3_._peg_._127 or 1423738_._3_._peg_._1719.
- NADH + H+ + Propanal <-> NAD + Optal in the cytosol. Propane-1,3-diol:NAD+ 1-oxidoreductase (EC 1.1.1.1, 1.1.1.202), encoded by 1423738_._3_._peg_._43.
- NAD + 2-Hydroxybutyrate <-> NADH + H+ + 2-Oxobutyrate in the cytosol. 2-Hydroxybutyrate:NAD+ oxidoreductase (EC 1.1.1.27), encoded by 1423738_._3_._peg_._471.

Genes: 1423738_._3_._peg_._1304, 1423738_._3_._peg_._1412, 1423738_._3_._peg_._1748, 1423738_._3_._peg_._127, 1423738_._3_._peg_._1719, 1423738_._3_._peg_._43, 1423738_._3_._peg_._471